Transport reactions in Homo sapiens (part 11 of 15)
Subsystem of ecModel_batch (SysBioChalmers/EnzymeConstrained_humanModels), a genome-scale metabolic model of Homo sapiens. It holds 3437 reactions and 344 genes.

2288. (No1) (HMR_0304No1)
   4.6296e-05 prot_P05413 [extracellular] + pmet_HMR_0304 [extracellular] -> mead acid [cytosol]
   Genes: FABP3

2289. (No2) (HMR_0304No2)
   4.6296e-05 prot_Q6PCB7 [extracellular] + pmet_HMR_0304 [extracellular] -> mead acid [cytosol]
   Genes: SLC27A1

2290. (No3) (HMR_0304No3)
   4.6296e-05 prot_P16671 [extracellular] + pmet_HMR_0304 [extracellular] -> mead acid [cytosol]
   Genes: CD36

2291. (No4) (HMR_0304No4)
   4.6296e-05 prot_Q5K4L6 [extracellular] + pmet_HMR_0304 [extracellular] -> mead acid [cytosol]
   Genes: SLC27A3

2292. (No5) (HMR_0304No5)
   4.6296e-05 prot_Q01469 [extracellular] + pmet_HMR_0304 [extracellular] -> mead acid [cytosol]
   Genes: FABP5

2293. (No6) (HMR_0304No6)
   4.6296e-05 prot_Q6P1M0 [extracellular] + pmet_HMR_0304 [extracellular] -> mead acid [cytosol]
   Genes: SLC27A4

2294. (No7) (HMR_0304No7)
   4.6296e-05 prot_P51161 [extracellular] + pmet_HMR_0304 [extracellular] -> mead acid [cytosol]
   Genes: FABP6

2295. HMR 0329 (HMR_0329)
   ATP [cytosol] + H2O [cytosol] + tricosanoic acid [cytosol] -> ADP [cytosol] + Pi [cytosol] + tricosanoic acid [extracellular]
   Genes: ABCA1

2296. (arm) (arm_HMR_0326)
   tricosanoic acid -> pmet_HMR_0326  (extracellular)
   Genes: FABP3 or SLC27A1 or CD36 or SLC27A3 or FABP5 or SLC27A4 or FABP6

2297. (No1) (HMR_0326No1)
   4.6296e-05 prot_P05413 [extracellular] + pmet_HMR_0326 [extracellular] -> tricosanoic acid [cytosol]
   Genes: FABP3

2298. (No2) (HMR_0326No2)
   4.6296e-05 prot_Q6PCB7 [extracellular] + pmet_HMR_0326 [extracellular] -> tricosanoic acid [cytosol]
   Genes: SLC27A1

2299. (No3) (HMR_0326No3)
   4.6296e-05 prot_P16671 [extracellular] + pmet_HMR_0326 [extracellular] -> tricosanoic acid [cytosol]
   Genes: CD36

2300. (No4) (HMR_0326No4)
   4.6296e-05 prot_Q5K4L6 [extracellular] + pmet_HMR_0326 [extracellular] -> tricosanoic acid [cytosol]
   Genes: SLC27A3

2301. (No5) (HMR_0326No5)
   4.6296e-05 prot_Q01469 [extracellular] + pmet_HMR_0326 [extracellular] -> tricosanoic acid [cytosol]
   Genes: FABP5

2302. (No6) (HMR_0326No6)
   4.6296e-05 prot_Q6P1M0 [extracellular] + pmet_HMR_0326 [extracellular] -> tricosanoic acid [cytosol]
   Genes: SLC27A4

2303. (No7) (HMR_0326No7)
   4.6296e-05 prot_P51161 [extracellular] + pmet_HMR_0326 [extracellular] -> tricosanoic acid [cytosol]
   Genes: FABP6

2304. HMR_0339
   ATP [cytosol] + H2O [cytosol] + nervonic acid [cytosol] -> ADP [cytosol] + nervonic acid [extracellular] + Pi [cytosol]
   Genes: ABCA1

2305. (arm) (arm_HMR_0336)
   nervonic acid -> pmet_HMR_0336  (extracellular)
   Genes: FABP3 or SLC27A1 or CD36 or SLC27A3 or FABP5 or SLC27A4 or FABP6

2306. (No1) (HMR_0336No1)
   4.6296e-05 prot_P05413 [extracellular] + pmet_HMR_0336 [extracellular] -> nervonic acid [cytosol]
   Genes: FABP3

2307. (No2) (HMR_0336No2)
   4.6296e-05 prot_Q6PCB7 [extracellular] + pmet_HMR_0336 [extracellular] -> nervonic acid [cytosol]
   Genes: SLC27A1

2308. (No3) (HMR_0336No3)
   4.6296e-05 prot_P16671 [extracellular] + pmet_HMR_0336 [extracellular] -> nervonic acid [cytosol]
   Genes: CD36

2309. (No4) (HMR_0336No4)
   4.6296e-05 prot_Q5K4L6 [extracellular] + pmet_HMR_0336 [extracellular] -> nervonic acid [cytosol]
   Genes: SLC27A3

2310. (No5) (HMR_0336No5)
   4.6296e-05 prot_Q01469 [extracellular] + pmet_HMR_0336 [extracellular] -> nervonic acid [cytosol]
   Genes: FABP5

2311. (No6) (HMR_0336No6)
   4.6296e-05 prot_Q6P1M0 [extracellular] + pmet_HMR_0336 [extracellular] -> nervonic acid [cytosol]
   Genes: SLC27A4

2312. (No7) (HMR_0336No7)
   4.6296e-05 prot_P51161 [extracellular] + pmet_HMR_0336 [extracellular] -> nervonic acid [cytosol]
   Genes: FABP6

2313. (arm) (arm_HMR_8947)
   Na+ + nervonic acid -> pmet_HMR_8947  (extracellular)
   Genes: SLC27A1 or SLC27A3 or SLC27A4

2314. (No1) (HMR_8947No1)
   4.6296e-05 prot_Q6PCB7 [extracellular] + pmet_HMR_8947 [extracellular] -> Na+ [cytosol] + nervonic acid [cytosol]
   Genes: SLC27A1

2315. (No2) (HMR_8947No2)
   4.6296e-05 prot_Q5K4L6 [extracellular] + pmet_HMR_8947 [extracellular] -> Na+ [cytosol] + nervonic acid [cytosol]
   Genes: SLC27A3

2316. (No3) (HMR_8947No3)
   4.6296e-05 prot_Q6P1M0 [extracellular] + pmet_HMR_8947 [extracellular] -> Na+ [cytosol] + nervonic acid [cytosol]
   Genes: SLC27A4

2317. Transport of 15-Tetracosenoate, Diffusion (arm) (arm_NRVNCABCt)
   ATP [cytosol] + H2O [cytosol] + nervonic acid [extracellular] -> pmet_NRVNCABCt [cytosol]
   Genes: SLC27A5 or SLC27A1 or SLC27A2 or SLC27A3 or SLC27A4

2318. Transport of 15-Tetracosenoate, Diffusion (No1) (NRVNCABCtNo1)
   0.00017815 prot_Q9Y2P5 [extracellular] + pmet_NRVNCABCt [cytosol] -> ADP [cytosol] + H+ [cytosol] + nervonic acid [cytosol] + Pi [cytosol]
   Genes: SLC27A5

2319. Transport of 15-Tetracosenoate, Diffusion (No2) (NRVNCABCtNo2)
   4.6296e-05 prot_Q6PCB7 [extracellular] + pmet_NRVNCABCt [cytosol] -> ADP [cytosol] + H+ [cytosol] + nervonic acid [cytosol] + Pi [cytosol]
   Genes: SLC27A1

2320. Transport of 15-Tetracosenoate, Diffusion (No3) (NRVNCABCtNo3)
   0.0095785 prot_O14975 [extracellular] + pmet_NRVNCABCt [cytosol] -> ADP [cytosol] + H+ [cytosol] + nervonic acid [cytosol] + Pi [cytosol]
   Genes: SLC27A2

2321. Transport of 15-Tetracosenoate, Diffusion (No4) (NRVNCABCtNo4)
   4.6296e-05 prot_Q5K4L6 [extracellular] + pmet_NRVNCABCt [cytosol] -> ADP [cytosol] + H+ [cytosol] + nervonic acid [cytosol] + Pi [cytosol]
   Genes: SLC27A3

2322. Transport of 15-Tetracosenoate, Diffusion (No5) (NRVNCABCtNo5)
   4.6296e-05 prot_Q6P1M0 [extracellular] + pmet_NRVNCABCt [cytosol] -> ADP [cytosol] + H+ [cytosol] + nervonic acid [cytosol] + Pi [cytosol]
   Genes: SLC27A4

2323. HMR 0347 (HMR_0347)
   ATP [cytosol] + H2O [cytosol] + ximenic acid [cytosol] -> ADP [cytosol] + Pi [cytosol] + ximenic acid [extracellular]
   Genes: ABCA1

2324. (arm) (arm_HMR_0344)
   ximenic acid -> pmet_HMR_0344  (extracellular)
   Genes: FABP3 or SLC27A1 or CD36 or SLC27A3 or FABP5 or SLC27A4 or FABP6

2325. (No1) (HMR_0344No1)
   4.6296e-05 prot_P05413 [extracellular] + pmet_HMR_0344 [extracellular] -> ximenic acid [cytosol]
   Genes: FABP3

2326. (No2) (HMR_0344No2)
   4.6296e-05 prot_Q6PCB7 [extracellular] + pmet_HMR_0344 [extracellular] -> ximenic acid [cytosol]
   Genes: SLC27A1

2327. (No3) (HMR_0344No3)
   4.6296e-05 prot_P16671 [extracellular] + pmet_HMR_0344 [extracellular] -> ximenic acid [cytosol]
   Genes: CD36

2328. (No4) (HMR_0344No4)
   4.6296e-05 prot_Q5K4L6 [extracellular] + pmet_HMR_0344 [extracellular] -> ximenic acid [cytosol]
   Genes: SLC27A3

2329. (No5) (HMR_0344No5)
   4.6296e-05 prot_Q01469 [extracellular] + pmet_HMR_0344 [extracellular] -> ximenic acid [cytosol]
   Genes: FABP5

2330. (No6) (HMR_0344No6)
   4.6296e-05 prot_Q6P1M0 [extracellular] + pmet_HMR_0344 [extracellular] -> ximenic acid [cytosol]
   Genes: SLC27A4

2331. (No7) (HMR_0344No7)
   4.6296e-05 prot_P51161 [extracellular] + pmet_HMR_0344 [extracellular] -> ximenic acid [cytosol]
   Genes: FABP6

2332. HMR_0351
   ATP [cytosol] + H2O [cytosol] + linolenate [cytosol] -> ADP [cytosol] + linolenate [extracellular] + Pi [cytosol]
   Genes: ABCA1

2333. (arm) (arm_HMR_0348)
   linolenate -> pmet_HMR_0348  (extracellular)
   Genes: FABP3 or SLC27A1 or CD36 or SLC27A3 or FABP5 or SLC27A4 or FABP6

2334. (No1) (HMR_0348No1)
   4.6296e-05 prot_P05413 [extracellular] + pmet_HMR_0348 [extracellular] -> linolenate [cytosol]
   Genes: FABP3

2335. ATP-Binding Cassette (ABC) Tcdb:3.A.1.211.1 (r1521)
   ATP [cytosol] + H2O [cytosol] + linolenate [cytosol] -> ADP [cytosol] + H+ [cytosol] + linolenate [extracellular] + Pi [cytosol]
   Genes: ABCA1

2336. (No2) (HMR_0348No2)
   4.6296e-05 prot_Q6PCB7 [extracellular] + pmet_HMR_0348 [extracellular] -> linolenate [cytosol]
   Genes: SLC27A1

2337. (No3) (HMR_0348No3)
   4.6296e-05 prot_P16671 [extracellular] + pmet_HMR_0348 [extracellular] -> linolenate [cytosol]
   Genes: CD36

2338. (No4) (HMR_0348No4)
   4.6296e-05 prot_Q5K4L6 [extracellular] + pmet_HMR_0348 [extracellular] -> linolenate [cytosol]
   Genes: SLC27A3

2339. (No5) (HMR_0348No5)
   4.6296e-05 prot_Q01469 [extracellular] + pmet_HMR_0348 [extracellular] -> linolenate [cytosol]
   Genes: FABP5

2340. (No6) (HMR_0348No6)
   4.6296e-05 prot_Q6P1M0 [extracellular] + pmet_HMR_0348 [extracellular] -> linolenate [cytosol]
   Genes: SLC27A4

2341. (No7) (HMR_0348No7)
   4.6296e-05 prot_P51161 [extracellular] + pmet_HMR_0348 [extracellular] -> linolenate [cytosol]
   Genes: FABP6

2342. HMR_0355
   ATP [cytosol] + H2O [cytosol] + stearidonic acid [cytosol] -> ADP [cytosol] + Pi [cytosol] + stearidonic acid [extracellular]
   Genes: ABCA1

2343. (arm) (arm_HMR_0352)
   stearidonic acid -> pmet_HMR_0352  (extracellular)
   Genes: FABP3 or SLC27A1 or CD36 or SLC27A3 or FABP5 or SLC27A4 or FABP6

2344. (No1) (HMR_0352No1)
   4.6296e-05 prot_P05413 [extracellular] + pmet_HMR_0352 [extracellular] -> stearidonic acid [cytosol]
   Genes: FABP3

2345. ATP-Binding Cassette (ABC) Tcdb:3.A.1.211.1 (r1517), EC 1.3.3.6
   ATP [cytosol] + H2O [cytosol] + stearidonic acid [cytosol] -> ADP [cytosol] + H+ [cytosol] + Pi [cytosol] + stearidonic acid [extracellular]
   Genes: ABCA1

2346. (No2) (HMR_0352No2)
   4.6296e-05 prot_Q6PCB7 [extracellular] + pmet_HMR_0352 [extracellular] -> stearidonic acid [cytosol]
   Genes: SLC27A1

2347. (No3) (HMR_0352No3)
   4.6296e-05 prot_P16671 [extracellular] + pmet_HMR_0352 [extracellular] -> stearidonic acid [cytosol]
   Genes: CD36

2348. (No4) (HMR_0352No4)
   4.6296e-05 prot_Q5K4L6 [extracellular] + pmet_HMR_0352 [extracellular] -> stearidonic acid [cytosol]
   Genes: SLC27A3

2349. (No5) (HMR_0352No5)
   4.6296e-05 prot_Q01469 [extracellular] + pmet_HMR_0352 [extracellular] -> stearidonic acid [cytosol]
   Genes: FABP5

2350. (No6) (HMR_0352No6)
   4.6296e-05 prot_Q6P1M0 [extracellular] + pmet_HMR_0352 [extracellular] -> stearidonic acid [cytosol]
   Genes: SLC27A4

2351. (No7) (HMR_0352No7)
   4.6296e-05 prot_P51161 [extracellular] + pmet_HMR_0352 [extracellular] -> stearidonic acid [cytosol]
   Genes: FABP6

2352. HMR 0359 (HMR_0359)
   ATP [cytosol] + H2O [cytosol] + omega-3-arachidonic acid [cytosol] -> ADP [cytosol] + omega-3-arachidonic acid [extracellular] + Pi [cytosol]
   Genes: ABCA1

2353. (arm) (arm_HMR_0356)
   omega-3-arachidonic acid -> pmet_HMR_0356  (extracellular)
   Genes: FABP3 or SLC27A1 or CD36 or SLC27A3 or FABP5 or SLC27A4 or FABP6

2354. (No1) (HMR_0356No1)
   4.6296e-05 prot_P05413 [extracellular] + pmet_HMR_0356 [extracellular] -> omega-3-arachidonic acid [cytosol]
   Genes: FABP3

2355. (No2) (HMR_0356No2)
   4.6296e-05 prot_Q6PCB7 [extracellular] + pmet_HMR_0356 [extracellular] -> omega-3-arachidonic acid [cytosol]
   Genes: SLC27A1

2356. (No3) (HMR_0356No3)
   4.6296e-05 prot_P16671 [extracellular] + pmet_HMR_0356 [extracellular] -> omega-3-arachidonic acid [cytosol]
   Genes: CD36

2357. (No4) (HMR_0356No4)
   4.6296e-05 prot_Q5K4L6 [extracellular] + pmet_HMR_0356 [extracellular] -> omega-3-arachidonic acid [cytosol]
   Genes: SLC27A3

2358. (No5) (HMR_0356No5)
   4.6296e-05 prot_Q01469 [extracellular] + pmet_HMR_0356 [extracellular] -> omega-3-arachidonic acid [cytosol]
   Genes: FABP5

2359. (No6) (HMR_0356No6)
   4.6296e-05 prot_Q6P1M0 [extracellular] + pmet_HMR_0356 [extracellular] -> omega-3-arachidonic acid [cytosol]
   Genes: SLC27A4

2360. (No7) (HMR_0356No7)
   4.6296e-05 prot_P51161 [extracellular] + pmet_HMR_0356 [extracellular] -> omega-3-arachidonic acid [cytosol]
   Genes: FABP6

2361. HMR_0399
   ATP [cytosol] + H2O [cytosol] + linoleate [cytosol] -> ADP [cytosol] + linoleate [extracellular] + Pi [cytosol]
   Genes: ABCA1

2362. (arm) (arm_HMR_0396)
   linoleate -> pmet_HMR_0396  (extracellular)
   Genes: FABP3 or SLC27A1 or CD36 or SLC27A3 or FABP5 or SLC27A4 or FABP6

2363. (No1) (HMR_0396No1)
   4.6296e-05 prot_P05413 [extracellular] + pmet_HMR_0396 [extracellular] -> linoleate [cytosol]
   Genes: FABP3

2364. ATP-Binding Cassette (ABC) Tcdb:3.A.1.211.1 (r1518), EC 1.3.3.6
   ATP [cytosol] + H2O [cytosol] + linoleate [cytosol] -> ADP [cytosol] + H+ [cytosol] + linoleate [extracellular] + Pi [cytosol]
   Genes: ABCA1

2365. Uptake of Linoleic Acid (No1) (LINOFATPtcNo1)
   ATP [cytosol] + CoA [cytosol] + linoleate [extracellular] + 4.6296e-05 prot_Q6P1M0 [extracellular] -> AMP [cytosol] + linoleoyl-CoA [cytosol] + PPi [cytosol]
   Genes: SLC27A4

2366. HMR_3013
   ATP [cytosol] + H2O [cytosol] + linoleoyl-CoA [cytosol] -> ADP [cytosol] + linoleoyl-CoA [peroxisome] + Pi [cytosol]
   Genes: IDH3G or ABCD1 or SLC6A8 or SSR4 or BCAP31 or PLXNB3 or L1CAM

2367. ATP-Binding Cassette (ABC) Tcdb:3.A.1.203.3 (r2502)
   ATP [cytosol] + H2O [cytosol] + linoleoyl-CoA [cytosol] -> ADP [cytosol] + H+ [cytosol] + linoleoyl-CoA [peroxisome] + Pi [cytosol]
   Genes: ABCD1

2368. (No2) (HMR_0396No2)
   4.6296e-05 prot_Q6PCB7 [extracellular] + pmet_HMR_0396 [extracellular] -> linoleate [cytosol]
   Genes: SLC27A1

2369. (No3) (HMR_0396No3)
   4.6296e-05 prot_P16671 [extracellular] + pmet_HMR_0396 [extracellular] -> linoleate [cytosol]
   Genes: CD36

2370. (No4) (HMR_0396No4)
   4.6296e-05 prot_Q5K4L6 [extracellular] + pmet_HMR_0396 [extracellular] -> linoleate [cytosol]
   Genes: SLC27A3

2371. (No5) (HMR_0396No5)
   4.6296e-05 prot_Q01469 [extracellular] + pmet_HMR_0396 [extracellular] -> linoleate [cytosol]
   Genes: FABP5

2372. (No6) (HMR_0396No6)
   4.6296e-05 prot_Q6P1M0 [extracellular] + pmet_HMR_0396 [extracellular] -> linoleate [cytosol]
   Genes: SLC27A4

2373. (No7) (HMR_0396No7)
   4.6296e-05 prot_P51161 [extracellular] + pmet_HMR_0396 [extracellular] -> linoleate [cytosol]
   Genes: FABP6

2374. HMR_0444
   glycerol [cytosol] -> glycerol [extracellular]
   Genes: AQP7 or AQP3 or AQP7B

2375. Water And Glycerol Transport by Aqp (H2OGLYAQPt)
   glycerol [extracellular] + H2O [extracellular] -> glycerol [cytosol] + H2O [cytosol]
   Genes: AQP7 or AQP3

2376. HMR_0446
   glycerol [cytosol] -> glycerol [mitochondria]

2377. (reversible) (HMR_0446_REV)
   glycerol [mitochondria] -> glycerol [cytosol]

2378. Water And Glycerol Transport by Aqp (reversible) (H2OGLYAQPt_REV)
   glycerol [cytosol] + H2O [cytosol] -> glycerol [extracellular] + H2O [extracellular]
   Genes: AQP7 or AQP3

2379. (reversible) (HMR_0444_REV)
   glycerol [extracellular] -> glycerol [cytosol]
   Genes: AQP7 or AQP3 or AQP7B

2380. HMR 0770 (HMR_0770)
   glucosylceramide pool [cytosol] -> glucosylceramide pool [extracellular]
   Genes: GLTP

2381. (reversible) (HMR_0770_REV)
   glucosylceramide pool [extracellular] -> glucosylceramide pool [cytosol]
   Genes: GLTP

2382. HMR 0769 (HMR_0769)
   glucosylceramide pool [cytosol] -> glucosylceramide pool [lysosome]

2383. (reversible) (HMR_0769_REV)
   glucosylceramide pool [lysosome] -> glucosylceramide pool [cytosol]

2384. HMR_8146
   glucosylceramide pool [cytosol] -> glucosylceramide pool [Golgi apparatus]
   Genes: CERT1

2385. (reversible) (HMR_8146_REV)
   glucosylceramide pool [Golgi apparatus] -> glucosylceramide pool [cytosol]
   Genes: CERT1

2386. HMR_0768
   glucosylceramide pool [cytosol] -> glucosylceramide pool [endoplasmic reticulum]
   Genes: CERT1

2387. HMR_1911
   ATP [cytosol] + cholesterol [cytosol] + H2O [cytosol] -> ADP [cytosol] + cholesterol [extracellular] + Pi [cytosol]
   Genes: ABCG1 or ABCA1

2388. HMR_3959
   O2- [cytosol] -> O2- [extracellular]

2389. (reversible) (HMR_3959_REV)
   O2- [extracellular] -> O2- [cytosol]

2390. HMR_8411
   O2- [cytosol] -> O2- [mitochondria]

2391. (reversible) (HMR_8411_REV)
   O2- [mitochondria] -> O2- [cytosol]

2392. HMR_8414
   O2- [cytosol] -> O2- [peroxisome]

2393. (reversible) (HMR_8414_REV)
   O2- [peroxisome] -> O2- [cytosol]

2394. HMR_8412
   O2- [cytosol] -> O2- [nucleus]

2395. (reversible) (HMR_8412_REV)
   O2- [nucleus] -> O2- [cytosol]

2396. HMR_4321
   fructose [cytosol] -> fructose [extracellular]
   Genes: SLC2A11 or SLC2A8

2397. (reversible) (HMR_4321_REV)
   fructose [extracellular] -> fructose [cytosol]
   Genes: SLC2A11 or SLC2A8

2398. HMR_4847
   adenine [cytosol] -> adenine [extracellular]
   Genes: SLC29A2

2399. (reversible) (HMR_4847_REV)
   adenine [extracellular] -> adenine [cytosol]
   Genes: SLC29A2

2400. HMR_4848
   hypoxanthine [cytosol] -> hypoxanthine [extracellular]
   Genes: SLC29A2

2401. (reversible) (HMR_4848_REV)
   hypoxanthine [extracellular] -> hypoxanthine [cytosol]
   Genes: SLC29A2

2402. HMR_4858
   galactose [cytosol] -> galactose [extracellular]
   Genes: SLC2A3 or SLC2A1 or SLC2A8

2403. (reversible) (HMR_4858_REV)
   galactose [extracellular] -> galactose [cytosol]
   Genes: SLC2A3 or SLC2A1 or SLC2A8

2404. HMR_4882
   uracil [cytosol] -> uracil [extracellular]
   Genes: SLC29A2

2405. (reversible) (HMR_4882_REV)
   uracil [extracellular] -> uracil [cytosol]
   Genes: SLC29A2

2406. HMR_4947
   UTP [cytosol] -> UTP [extracellular]

2407. (reversible) (HMR_4947_REV)
   UTP [extracellular] -> UTP [cytosol]

2408. (arm) (arm_HMR_7796)
   UTP -> pmet_HMR_7796  (cytosol)
   Genes: (NUP160 and NUP133 and NUP37 and NUP98 and NUP107 and NUP43 and NUP85) or NUP50 or NUP188 or NUP93 or NUP88 or NUP155 or NUP153 or NUP214 or NUP42 or NUP54 or NUP58 or RANBP2 or NUP205 or NUP35 or NUP62CL or NUP62 or LENG9

2409. (No1) (HMR_7796No1)
   pmet_HMR_7796 [cytosol] + 7.0146e-10 prot_P52948 [extracellular] + 7.0146e-10 prot_P57740 [extracellular] + 7.0146e-10 prot_Q12769 [extracellular] + 7.0146e-10 prot_Q8NFH3 [extracellular] + 7.0146e-10 prot_Q8NFH4 [extracellular] + 7.0146e-10 prot_Q8WUM0 [extracellular] + 7.0146e-10 prot_Q9BW27 [extracellular] -> UTP [nucleus]
   Genes: NUP160 and NUP133 and NUP37 and NUP98 and NUP107 and NUP43 and NUP85

2410. (reversible) (arm) (arm_HMR_7796_REV)
   UTP -> pmet_HMR_7796_REV  (nucleus)
   Genes: (NUP160 and NUP133 and NUP37 and NUP98 and NUP107 and NUP43 and NUP85) or NUP50 or NUP188 or NUP93 or NUP88 or NUP155 or NUP153 or NUP214 or NUP42 or NUP54 or NUP58 or RANBP2 or NUP205 or NUP35 or NUP62CL or NUP62 or LENG9

2411. (reversible) (No1) (HMR_7796_REVNo1)
   7.0146e-10 prot_P52948 [extracellular] + 7.0146e-10 prot_P57740 [extracellular] + 7.0146e-10 prot_Q12769 [extracellular] + 7.0146e-10 prot_Q8NFH3 [extracellular] + 7.0146e-10 prot_Q8NFH4 [extracellular] + 7.0146e-10 prot_Q8WUM0 [extracellular] + 7.0146e-10 prot_Q9BW27 [extracellular] + pmet_HMR_7796_REV [nucleus] -> UTP [cytosol]
   Genes: NUP160 and NUP133 and NUP37 and NUP98 and NUP107 and NUP43 and NUP85

2412. (reversible) (No2) (HMR_7796_REVNo2)
   7.0146e-10 prot_Q9UKX7 [extracellular] + pmet_HMR_7796_REV [nucleus] -> UTP [cytosol]
   Genes: NUP50

2413. (reversible) (No3) (HMR_7796_REVNo3)
   7.0146e-10 prot_Q5SRE5 [extracellular] + pmet_HMR_7796_REV [nucleus] -> UTP [cytosol]
   Genes: NUP188

2414. (reversible) (No4) (HMR_7796_REVNo4)
   7.0146e-10 prot_Q8N1F7 [extracellular] + pmet_HMR_7796_REV [nucleus] -> UTP [cytosol]
   Genes: NUP93

2415. (reversible) (No5) (HMR_7796_REVNo5)
   7.0146e-10 prot_Q99567 [extracellular] + pmet_HMR_7796_REV [nucleus] -> UTP [cytosol]
   Genes: NUP88

2416. (reversible) (No6) (HMR_7796_REVNo6)
   7.0146e-10 prot_O75694 [extracellular] + pmet_HMR_7796_REV [nucleus] -> UTP [cytosol]
   Genes: NUP155

2417. (reversible) (No7) (HMR_7796_REVNo7)
   7.0146e-10 prot_P49790 [extracellular] + pmet_HMR_7796_REV [nucleus] -> UTP [cytosol]
   Genes: NUP153

2418. (reversible) (No8) (HMR_7796_REVNo8)
   7.0146e-10 prot_P35658 [extracellular] + pmet_HMR_7796_REV [nucleus] -> UTP [cytosol]
   Genes: NUP214

2419. (reversible) (No9) (HMR_7796_REVNo9)
   7.0146e-10 prot_O15504 [extracellular] + pmet_HMR_7796_REV [nucleus] -> UTP [cytosol]
   Genes: NUP42

2420. (reversible) (No10) (HMR_7796_REVNo10)
   7.0146e-10 prot_Q7Z3B4 [extracellular] + pmet_HMR_7796_REV [nucleus] -> UTP [cytosol]
   Genes: NUP54

2421. (reversible) (No11) (HMR_7796_REVNo11)
   7.0146e-10 prot_Q9BVL2 [extracellular] + pmet_HMR_7796_REV [nucleus] -> UTP [cytosol]
   Genes: NUP58

2422. (reversible) (No12) (HMR_7796_REVNo12)
   1.4245e-05 prot_P49792 [extracellular] + pmet_HMR_7796_REV [nucleus] -> UTP [cytosol]
   Genes: RANBP2

2423. (reversible) (No13) (HMR_7796_REVNo13)
   7.0146e-10 prot_Q92621 [extracellular] + pmet_HMR_7796_REV [nucleus] -> UTP [cytosol]
   Genes: NUP205

2424. (reversible) (No14) (HMR_7796_REVNo14)
   7.0146e-10 prot_Q8NFH5 [extracellular] + pmet_HMR_7796_REV [nucleus] -> UTP [cytosol]
   Genes: NUP35

2425. (reversible) (No15) (HMR_7796_REVNo15)
   7.0146e-10 prot_Q9H1M0 [extracellular] + pmet_HMR_7796_REV [nucleus] -> UTP [cytosol]
   Genes: NUP62CL

2426. (reversible) (No16) (HMR_7796_REVNo16)
   7.0146e-10 prot_P37198 [extracellular] + pmet_HMR_7796_REV [nucleus] -> UTP [cytosol]
   Genes: NUP62

2427. (No2) (HMR_7796No2)
   pmet_HMR_7796 [cytosol] + 7.0146e-10 prot_Q9UKX7 [extracellular] -> UTP [nucleus]
   Genes: NUP50

2428. (No3) (HMR_7796No3)
   pmet_HMR_7796 [cytosol] + 7.0146e-10 prot_Q5SRE5 [extracellular] -> UTP [nucleus]
   Genes: NUP188

2429. (No4) (HMR_7796No4)
   pmet_HMR_7796 [cytosol] + 7.0146e-10 prot_Q8N1F7 [extracellular] -> UTP [nucleus]
   Genes: NUP93

2430. (No5) (HMR_7796No5)
   pmet_HMR_7796 [cytosol] + 7.0146e-10 prot_Q99567 [extracellular] -> UTP [nucleus]
   Genes: NUP88

2431. (No6) (HMR_7796No6)
   pmet_HMR_7796 [cytosol] + 7.0146e-10 prot_O75694 [extracellular] -> UTP [nucleus]
   Genes: NUP155

2432. (No7) (HMR_7796No7)
   pmet_HMR_7796 [cytosol] + 7.0146e-10 prot_P49790 [extracellular] -> UTP [nucleus]
   Genes: NUP153

2433. (No8) (HMR_7796No8)
   pmet_HMR_7796 [cytosol] + 7.0146e-10 prot_P35658 [extracellular] -> UTP [nucleus]
   Genes: NUP214

2434. (No9) (HMR_7796No9)
   pmet_HMR_7796 [cytosol] + 7.0146e-10 prot_O15504 [extracellular] -> UTP [nucleus]
   Genes: NUP42

2435. (No10) (HMR_7796No10)
   pmet_HMR_7796 [cytosol] + 7.0146e-10 prot_Q7Z3B4 [extracellular] -> UTP [nucleus]
   Genes: NUP54

2436. (No11) (HMR_7796No11)
   pmet_HMR_7796 [cytosol] + 7.0146e-10 prot_Q9BVL2 [extracellular] -> UTP [nucleus]
   Genes: NUP58

2437. (No12) (HMR_7796No12)
   pmet_HMR_7796 [cytosol] + 1.4245e-05 prot_P49792 [extracellular] -> UTP [nucleus]
   Genes: RANBP2

2438. (No13) (HMR_7796No13)
   pmet_HMR_7796 [cytosol] + 7.0146e-10 prot_Q92621 [extracellular] -> UTP [nucleus]
   Genes: NUP205

2439. (No14) (HMR_7796No14)
   pmet_HMR_7796 [cytosol] + 7.0146e-10 prot_Q8NFH5 [extracellular] -> UTP [nucleus]
   Genes: NUP35

2440. (No15) (HMR_7796No15)
   pmet_HMR_7796 [cytosol] + 7.0146e-10 prot_Q9H1M0 [extracellular] -> UTP [nucleus]
   Genes: NUP62CL

2441. (No16) (HMR_7796No16)
   pmet_HMR_7796 [cytosol] + 7.0146e-10 prot_P37198 [extracellular] -> UTP [nucleus]
   Genes: NUP62

2442. HMR_4949
   urea [cytosol] -> urea [extracellular]
   Genes: SLC14A1

2443. (reversible) (HMR_4949_REV)
   urea [extracellular] -> urea [cytosol]
   Genes: SLC14A1

2444. HMR_8861
   H2O [cytosol] + urea [cytosol] -> H2O [extracellular] + urea [extracellular]
   Genes: SLC14A1

2445. (reversible) (HMR_8861_REV)
   H2O [extracellular] + urea [extracellular] -> H2O [cytosol] + urea [cytosol]
   Genes: SLC14A1

2446. HMR_4954
   choline [cytosol] -> choline [extracellular]
   Genes: SLC44A1 or SLC44A2 or SLC44A5 or SLC44A3 or SLC22A5

2447. (reversible) (HMR_4954_REV)
   choline [extracellular] -> choline [cytosol]
   Genes: SLC44A1 or SLC44A2 or SLC44A5 or SLC44A3 or SLC22A5

2448. HMR_4973
   mannose [cytosol] -> mannose [extracellular]
   Genes: SLC2A3 or SLC2A1

2449. (reversible) (HMR_4973_REV)
   mannose [extracellular] -> mannose [cytosol]
   Genes: SLC2A3 or SLC2A1

2450. HMR_4980
   thymine [cytosol] -> thymine [extracellular]
   Genes: SLC29A2

2451. (reversible) (HMR_4980_REV)
   thymine [extracellular] -> thymine [cytosol]
   Genes: SLC29A2

2452. HMR_4979
   thymine [cytosol] -> thymine [mitochondria]

2453. HMR_4985
   guanine [cytosol] -> guanine [extracellular]
   Genes: SLC29A2

2454. (reversible) (HMR_4985_REV)
   guanine [extracellular] -> guanine [cytosol]
   Genes: SLC29A2

2455. HMR_4992
   creatine [cytosol] -> creatine [extracellular]
   Genes: SLC6A8

2456. HMR_8429
   creatine [extracellular] + 2 Na+ [extracellular] -> creatine [cytosol] + 2 Na+ [cytosol]
   Genes: SLC6A8

2457. (reversible) (HMR_4992_REV)
   creatine [extracellular] -> creatine [cytosol]
   Genes: SLC6A8

2458. HMR_4999
   histamine [cytosol] -> histamine [extracellular]
   Genes: SLC22A1

2459. (reversible) (HMR_4999_REV)
   histamine [extracellular] -> histamine [cytosol]
   Genes: SLC22A1

2460. HMR_7633
   2 ATP [cytosol] + 2 H2O [cytosol] + 3 histamine [cytosol] -> 2 ADP [cytosol] + 3 histamine [extracellular] + 2 Pi [cytosol]
   Genes: SLC18A2

2461. S-Adenosyl-L-Methionine:Histamine N-Tele-Methyltransferase, Extracellular (No1) (SAMHISTAeNo1)
   histamine + SAM + 5.008e-05 prot_P50135 -> H+ + SAH + N-methylhistamine  (extracellular)
   Genes: HNMT

2462. Histamine Secretion via Secretory Vesicle (ATP Driven) (HISTAVESSEC), EC 2.7.1.1
   ATP [cytosol] + H2O [cytosol] + histamine [cytosol] -> ADP [cytosol] + H+ [cytosol] + histamine [extracellular] + Pi [cytosol]
   Genes: SLC18A2

2463. HMR_5000
   ethanol [cytosol] -> ethanol [extracellular]

2464. (reversible) (HMR_5000_REV)
   ethanol [extracellular] -> ethanol [cytosol]

2465. HMR_8756
   ethanol [cytosol] -> ethanol [peroxisome]

2466. (reversible) (HMR_8756_REV)
   ethanol [peroxisome] -> ethanol [cytosol]

2467. HMR_5003
   cytidine [cytosol] -> cytidine [extracellular]
   Genes: SLC29A1 or SLC29A2

2468. (reversible) (HMR_5003_REV)
   cytidine [extracellular] -> cytidine [cytosol]
   Genes: SLC29A1 or SLC29A2

2469. HMR_7722
   cytidine [cytosol] -> cytidine [lysosome]
   Genes: SLC29A3

2470. (reversible) (HMR_7722_REV)
   cytidine [lysosome] -> cytidine [cytosol]
   Genes: SLC29A3

2471. HMR_5008
   deoxyuridine [cytosol] -> deoxyuridine [extracellular]
   Genes: SLC29A1 or SLC29A2

2472. (reversible) (HMR_5008_REV)
   deoxyuridine [extracellular] -> deoxyuridine [cytosol]
   Genes: SLC29A1 or SLC29A2

2473. HMR_5010
   pyridoxamine [cytosol] -> pyridoxamine [extracellular]

2474. (reversible) (HMR_5010_REV)
   pyridoxamine [extracellular] -> pyridoxamine [cytosol]

2475. HMR_5029
   glucose [cytosol] -> glucose [extracellular]
   Genes: SLC2A3 or SLC2A1 or SLC2A11 or SLC2A8 or SLC2A12 or SLC2A6

2476. (reversible) (HMR_5029_REV)
   glucose [extracellular] -> glucose [cytosol]
   Genes: SLC2A3 or SLC2A1 or SLC2A11 or SLC2A8 or SLC2A12 or SLC2A6

2477. HMR_7675
   glucose [cytosol] -> glucose [Golgi apparatus]
   Genes: SLC2A1

2478. (reversible) (HMR_7675_REV)
   glucose [Golgi apparatus] -> glucose [cytosol]
   Genes: SLC2A1

2479. HMR_5027
   glucose [cytosol] -> glucose [endoplasmic reticulum]
   Genes: SLC2A1

2480. (reversible) (HMR_5027_REV)
   glucose [endoplasmic reticulum] -> glucose [cytosol]
   Genes: SLC2A1

2481. HMR_5032
   adenosine [cytosol] -> adenosine [extracellular]
   Genes: SLC29A1 or SLC29A4 or SLC29A2

2482. Adenosine Transport Cnt3 (ADNCNT3tc)
   adenosine [extracellular] + H+ [extracellular] -> adenosine [cytosol] + H+ [cytosol]
   Genes: SLC29A4

2483. HMR_5031
   adenosine [cytosol] -> adenosine [mitochondria]
   Genes: SLC29A1

2484. (reversible) (HMR_5031_REV)
   adenosine [mitochondria] -> adenosine [cytosol]
   Genes: SLC29A1

2485. HMR_7714
   adenosine [cytosol] -> adenosine [lysosome]
   Genes: SLC29A3

2486. (reversible) (HMR_7714_REV)
   adenosine [lysosome] -> adenosine [cytosol]
   Genes: SLC29A3

2487. Adenosine Transport Cnt3 (reversible) (ADNCNT3tc_REV)
   adenosine [cytosol] + H+ [cytosol] -> adenosine [extracellular] + H+ [extracellular]
   Genes: SLC29A4

2488. (reversible) (HMR_5032_REV)
   adenosine [extracellular] -> adenosine [cytosol]
   Genes: SLC29A1 or SLC29A4 or SLC29A2

2489. (No1) (HMR_4844No1)
   adenosine [cytosol] + inosine [extracellular] + 6.6138e-11 prot_P49327 [extracellular] -> adenosine [extracellular] + inosine [cytosol]
   Genes: FASN

2490. (reversible) (No1) (HMR_4844_REVNo1)
   adenosine [extracellular] + inosine [cytosol] + 6.6138e-11 prot_P49327 [extracellular] -> adenosine [cytosol] + inosine [extracellular]
   Genes: FASN

2491. (reversible) (HMR_5042_REV)
   inosine [extracellular] -> inosine [cytosol]
   Genes: SLC29A1 or SLC29A2

2492. HMR_5042
   inosine [cytosol] -> inosine [extracellular]
   Genes: SLC29A1 or SLC29A2

2493. HMR_5034
   thymidine [cytosol] -> thymidine [extracellular]
   Genes: SLC29A1 or SLC29A2

2494. (reversible) (HMR_5034_REV)
   thymidine [extracellular] -> thymidine [cytosol]
   Genes: SLC29A1 or SLC29A2

2495. HMR_5033
   thymidine [cytosol] -> thymidine [mitochondria]
   Genes: SLC29A1

2496. (reversible) (HMR_5033_REV)
   thymidine [mitochondria] -> thymidine [cytosol]
   Genes: SLC29A1

2497. HMR_7726
   thymidine [cytosol] -> thymidine [lysosome]
   Genes: SLC29A3

2498. (reversible) (HMR_7726_REV)
   thymidine [lysosome] -> thymidine [cytosol]
   Genes: SLC29A3

2499. HMR_5035
   uridine [cytosol] -> uridine [extracellular]
   Genes: SLC29A1 or SLC29A2

2500. (reversible) (HMR_5035_REV)
   uridine [extracellular] -> uridine [cytosol]
   Genes: SLC29A1 or SLC29A2

2501. HMR_7719
   uridine [cytosol] -> uridine [mitochondria]
   Genes: SLC29A1

2502. (reversible) (HMR_7719_REV)
   uridine [mitochondria] -> uridine [cytosol]
   Genes: SLC29A1

2503. HMR_7718
   uridine [cytosol] -> uridine [lysosome]
   Genes: SLC29A3

2504. (reversible) (HMR_7718_REV)
   uridine [lysosome] -> uridine [cytosol]
   Genes: SLC29A3

2505. HMR_5202
   antitrypsin [cytosol] -> antitrypsin [extracellular]

2506. HMR_5201
   antitrypsin [extracellular] -> antitrypsin [lysosome]

2507. (reversible) (HMR_5202_REV)
   antitrypsin [extracellular] -> antitrypsin [cytosol]

2508. HMR_5206
   apoA1 [cytosol] -> apoA1 [extracellular]

2509. HMR_5204
   apoA1 [extracellular] -> apoA1 [lysosome]

2510. (reversible) (HMR_5206_REV)
   apoA1 [extracellular] -> apoA1 [cytosol]

2511. HMR_5296
   methanol [cytosol] -> methanol [extracellular]

2512. (reversible) (HMR_5296_REV)
   methanol [extracellular] -> methanol [cytosol]

2513. HMR_8753
   methanol [cytosol] -> methanol [lysosome]

2514. (reversible) (HMR_8753_REV)
   methanol [lysosome] -> methanol [cytosol]

2515. HMR_5444
   ATP [cytosol] + H2O [cytosol] + S-glutathionyl-2-4-dinitrobenzene [cytosol] -> ADP [cytosol] + Pi [cytosol] + S-glutathionyl-2-4-dinitrobenzene [extracellular]
   Genes: ABCC5

2516. HMR_5445
   ATP [cytosol] + H2O [cytosol] + S-glutathionyl-ethacrynic acid [cytosol] -> ADP [cytosol] + Pi [cytosol] + S-glutathionyl-ethacrynic acid [extracellular]
   Genes: ABCC5

2517. HMR_5989
   H+ [extracellular] + zinc [extracellular] -> H+ [cytosol] + zinc [cytosol]
   Genes: SLC7A6 or SLC39A14 or SLC11A2 or SLC39A8 or SLC39A6 or SLC39A3 or SLC39A1 or SLC39A4 or SLC39A10

2518. HMR_6370
   zinc [cytosol] -> zinc [extracellular]
   Genes: SLC30A1

2519. HMR_6059
   H+ [extracellular] + thiamin [extracellular] -> H+ [cytosol] + thiamin [cytosol]
   Genes: SLC19A2

2520. Thiamine Transport in via Proton Antiport (reversible) (THMt3_REV)
   H+ [extracellular] + thiamin [cytosol] -> H+ [cytosol] + thiamin [extracellular]
   Genes: SLC19A2

2521. Thiamine Transport in via Proton Antiport (THMt3)
   H+ [cytosol] + thiamin [extracellular] -> H+ [extracellular] + thiamin [cytosol]
   Genes: SLC19A2

2522. HMR_6247
   prostaglandin F2alpha [extracellular] -> prostaglandin F2alpha [cytosol]
   Genes: SLCO2A1

2523. HMR_6257
   reverse triiodthyronine [cytosol] -> reverse triiodthyronine [extracellular]
   Genes: SLCO4A1

2524. (reversible) (HMR_6257_REV)
   reverse triiodthyronine [extracellular] -> reverse triiodthyronine [cytosol]
   Genes: SLCO4A1

2525. HMR_6266
   prostaglandin D2 [extracellular] -> prostaglandin D2 [cytosol]
   Genes: SLCO2A1

2526. HMR_6366
   deoxyguanosine [cytosol] -> deoxyguanosine [extracellular]
   Genes: SLC29A1 or SLC29A2

2527. (reversible) (HMR_6366_REV)
   deoxyguanosine [extracellular] -> deoxyguanosine [cytosol]
   Genes: SLC29A1 or SLC29A2

2528. HMR_4997
   deoxyguanosine [cytosol] -> deoxyguanosine [mitochondria]
   Genes: SLC29A1 or SLC29A2

2529. HMR_6367
   deoxyadenosine [cytosol] -> deoxyadenosine [extracellular]
   Genes: SLC29A1 or SLC29A2

2530. (reversible) (HMR_6367_REV)
   deoxyadenosine [extracellular] -> deoxyadenosine [cytosol]
   Genes: SLC29A1 or SLC29A2

2531. HMR_6368
   deoxycytidine [cytosol] -> deoxycytidine [extracellular]
   Genes: SLC29A1 or SLC29A2

2532. (reversible) (HMR_6368_REV)
   deoxycytidine [extracellular] -> deoxycytidine [cytosol]
   Genes: SLC29A1 or SLC29A2

2533. HMR_8475
   deoxycytidine [cytosol] -> deoxycytidine [mitochondria]
   Genes: SLC29A1 or SLC29A2

2534. (reversible) (HMR_8475_REV)
   deoxycytidine [mitochondria] -> deoxycytidine [cytosol]
   Genes: SLC29A1 or SLC29A2

2535. HMR 8476 (HMR_8476)
   deoxycytidine [cytosol] -> deoxycytidine [nucleus]
   Genes: SLC29A1 or SLC29A2

2536. (reversible) (HMR_8476_REV)
   deoxycytidine [nucleus] -> deoxycytidine [cytosol]
   Genes: SLC29A1 or SLC29A2

2537. HMR_6424
   alpha-tocotrienol [cytosol] -> alpha-tocotrienol [extracellular]

2538. (reversible) (HMR_6424_REV)
   alpha-tocotrienol [extracellular] -> alpha-tocotrienol [cytosol]

2539. HMR_6462
   gamma-tocopherol [cytosol] -> gamma-tocopherol [extracellular]

2540. (reversible) (HMR_6462_REV)
   gamma-tocopherol [extracellular] -> gamma-tocopherol [cytosol]

2541. HMR_6474
   alpha-tocopherol [cytosol] -> alpha-tocopherol [extracellular]
   Genes: NPC1L1 and SCARB1

2542. (reversible) (HMR_6474_REV)
   alpha-tocopherol [extracellular] -> alpha-tocopherol [cytosol]
   Genes: NPC1L1 and SCARB1

2543. Efflux of Alpha-Tocopherol into the Lyphatics in Chylomicrons (VITEtl)
   alpha-tocopherol [cytosol] + ATP [cytosol] + H2O [cytosol] -> ADP [cytosol] + alpha-tocopherol [extracellular] + H+ [cytosol] + Pi [cytosol]
   Genes: ABCA1

2544. HMR_6516
   hydrogen-cyanide [cytosol] -> hydrogen-cyanide [extracellular]

2545. (reversible) (HMR_6516_REV)
   hydrogen-cyanide [extracellular] -> hydrogen-cyanide [cytosol]

2546. HMR_7631
   Ca2+ [cytosol] + K+ [cytosol] + 4 Na+ [extracellular] -> Ca2+ [extracellular] + K+ [extracellular] + 4 Na+ [cytosol]
   Genes: SLC24A1

2547. Na+/Ca2+-NH4+ Antiport (NCNt)
   Ca2+ [extracellular] + 4 Na+ [cytosol] + NH4+ [extracellular] -> Ca2+ [cytosol] + 4 Na+ [extracellular] + NH4+ [cytosol]
   Genes: SLC24A1

2548. HMR_7632
   Ca2+ [cytosol] + 4 Na+ [extracellular] + NH3 [cytosol] -> Ca2+ [extracellular] + 4 Na+ [cytosol] + NH3 [extracellular]
   Genes: SLC24A1

2549. Na+/Ca2+-NH4+ Antiport (reversible) (NCNt_REV)
   Ca2+ [cytosol] + 4 Na+ [extracellular] + NH4+ [cytosol] -> Ca2+ [extracellular] + 4 Na+ [cytosol] + NH4+ [extracellular]
   Genes: SLC24A1

2550. (arm) (arm_HMR_7629)
   ATP + 2 Ca2+ + H2O -> pmet_HMR_7629  (cytosol)
   Genes: ATP2C1 or ATP2B4 or ATP2B1 or ATP2A2

2551. (No1) (HMR_7629No1)
   pmet_HMR_7629 [cytosol] + 2.1368e-06 prot_P98194 [extracellular] -> ADP [cytosol] + 2 Ca2+ [extracellular] + Pi [cytosol]
   Genes: ATP2C1

2552. (No2) (HMR_7629No2)
   pmet_HMR_7629 [cytosol] + 2.1368e-06 prot_P23634 [extracellular] -> ADP [cytosol] + 2 Ca2+ [extracellular] + Pi [cytosol]
   Genes: ATP2B4

2553. (No3) (HMR_7629No3)
   pmet_HMR_7629 [cytosol] + 2.1368e-06 prot_P20020 [extracellular] -> ADP [cytosol] + 2 Ca2+ [extracellular] + Pi [cytosol]
   Genes: ATP2B1

2554. (No4) (HMR_7629No4)
   pmet_HMR_7629 [cytosol] + 2.1368e-06 prot_P16615 [extracellular] -> ADP [cytosol] + 2 Ca2+ [extracellular] + Pi [cytosol]
   Genes: ATP2A2

2555. Ca ATPase (arm) (arm_CAATPS)
   ATP + Ca2+ + H2O -> pmet_CAATPS  (cytosol)
   Genes: ATP2B4 or ATP2B1

2556. Ca ATPase (No1) (CAATPSNo1)
   1.8643e-06 prot_P23634 [extracellular] + pmet_CAATPS [cytosol] -> ADP [cytosol] + Ca2+ [extracellular] + H+ [extracellular] + Pi [cytosol]
   Genes: ATP2B4

2557. Ca ATPase (No2) (CAATPSNo2)
   1.8643e-06 prot_P20020 [extracellular] + pmet_CAATPS [cytosol] -> ADP [cytosol] + Ca2+ [extracellular] + H+ [extracellular] + Pi [cytosol]
   Genes: ATP2B1

2558. HMR_7635
   3 adrenaline [cytosol] + 2 ATP [cytosol] + 2 H2O [cytosol] -> 2 ADP [cytosol] + 3 adrenaline [extracellular] + 2 Pi [cytosol]
   Genes: SLC18A2

2559. (reversible) (HMR_9192_REV)
   adrenaline [extracellular] -> adrenaline [cytosol]
   Genes: SLC29A4

2560. HMR_9192
   adrenaline [cytosol] -> adrenaline [extracellular]
   Genes: SLC29A4

2561. Adrenaline Secretion via Secretory Vesicle (ATP Driven) (ADRNLPVESSEC)
   adrenaline [cytosol] + ATP [cytosol] + H2O [cytosol] -> ADP [cytosol] + adrenaline [extracellular] + H+ [cytosol] + Pi [cytosol]
   Genes: SLC18A2

2562. HMR_7639
   D-aspartate [extracellular] + H+ [extracellular] + K+ [cytosol] + 3 Na+ [extracellular] -> D-aspartate [cytosol] + H+ [cytosol] + K+ [extracellular] + 3 Na+ [cytosol]
   Genes: SLC1A3 or SLC1A7

2563. D-Aspartate Transport, Extracellular (ASPDTDe)
   D-aspartate [cytosol] -> D-aspartate [extracellular]

2564. D-Aspartate Transport, Extracellular (reversible) (ASPDTDe_REV)
   D-aspartate [extracellular] -> D-aspartate [cytosol]

2565. HMR_7690
   PNP [cytosol] -> PNP [extracellular]

2566. (reversible) (HMR_7690_REV)
   PNP [extracellular] -> PNP [cytosol]

2567. HMR_7691
   ATP [cytosol] + cAMP [cytosol] + H2O [cytosol] -> ADP [cytosol] + cAMP [extracellular] + Pi [cytosol]
   Genes: ABCC5 or ABCC4

2568. HMR_7692
   ATP [cytosol] + cGMP [cytosol] + H2O [cytosol] -> ADP [cytosol] + cGMP [extracellular] + Pi [cytosol]
   Genes: ABCC5 or ABCC4

2569. HMR_7735
   heme [cytosol] -> heme [extracellular]
   Genes: SLC46A1

2570. (reversible) (HMR_7735_REV)
   heme [extracellular] -> heme [cytosol]
   Genes: SLC46A1

2571. HMR_4760
   heme [cytosol] -> heme [mitochondria]
   Genes: ABCB6

2572. (reversible) (HMR_4760_REV)
   heme [mitochondria] -> heme [cytosol]
   Genes: ABCB6

2573. Heme Transport by ABCg2 (PHEMEABCte)
   ATP [cytosol] + H2O [cytosol] + heme [cytosol] -> ADP [cytosol] + H+ [cytosol] + heme [extracellular] + Pi [cytosol]
   Genes: ABCG2

2574. HMR_7896
   ethanolamine [cytosol] -> ethanolamine [extracellular]

2575. (reversible) (HMR_7896_REV)
   ethanolamine [extracellular] -> ethanolamine [cytosol]